Cardiolipin Biosynthesis CL(i-12:0/i-16:0/i-19:0/a-13:0) (SMP0052588, PW053496)

Organism: Homo sapiens
Category: Disease

Reactions and transport
1. NADH + Dihydroxyacetone phosphate + Hydrogen Ion => NAD + Glycerol 3-phosphate; enzyme: Glycerol-3-phosphate dehydrogenase [NAD(+)], cytoplasmic (GPD1)
2. Isododecanoyl-CoA + Glycerol 3-phosphate => Coenzyme A + LPA(i-12:0/0:0); enzyme: Glycerol-3-phosphate acyltransferase 1, mitochondrial (GPAM)
3. LPA(i-12:0/0:0) + Isohexadecanoyl-CoA => Coenzyme A + PA(i-12:0/i-16:0); enzyme: 1-acyl-sn-glycerol-3-phosphate acyltransferase epsilon (AGPAT5)
4. Cytidine triphosphate + PA(i-12:0/i-16:0) => CDP-DG(i-12:0/i-16:0) + Pyrophosphate; enzyme: Phosphatidate cytidylyltransferase 2 (CDS2); EC 2.7.7.41
5. CDP-DG(i-12:0/i-16:0) + Glycerol 3-phosphate => Cytidine monophosphate + PGP(i-12:0/i-16:0); enzyme: CDP-diacylglycerol--glycerol-3-phosphate 3-phosphatidyltransferase, mitochondrial (PGS1); EC 2.7.8.5
6. Water + PGP(i-12:0/i-16:0) => PG(i-12:0/i-16:0) + Phosphate; enzyme: Phosphatidylglycerophosphatase and protein-tyrosine phosphatase 1 (PTPMT1)
7. CDP-DG(i-19:0/a-13:0) + PG(i-12:0/i-16:0) => Cytidine monophosphate + CL(i-12:0/i-16:0/i-19:0/a-13:0); enzyme: Cardiolipin synthase (CRLS1)

Linked pathways
Glycolysis via Dihydroxyacetone phosphate

Proteins
Phosphatidate cytidylyltransferase 2 (CDS2, O95674); Cardiolipin synthase (CRLS1, Q9UJA2); CDP-diacylglycerol--glycerol-3-phosphate 3-phosphatidyltransferase, mitochondrial (PGS1, Q32NB8); Glycerol-3-phosphate acyltransferase 1, mitochondrial (GPAM, Q9HCL2); Glycerol-3-phosphate dehydrogenase [NAD(+)], cytoplasmic (GPD1, P21695); Phosphatidylglycerophosphatase and protein-tyrosine phosphatase 1 (PTPMT1, Q8WUK0); 1-acyl-sn-glycerol-3-phosphate acyltransferase epsilon (AGPAT5, Q9NUQ2)

Metabolites
CDP-DG(i-12:0/i-16:0); CDP-DG(i-19:0/a-13:0); CL(i-12:0/i-16:0/i-19:0/a-13:0); Coenzyme A; Cytidine monophosphate; Cytidine triphosphate; Dihydroxyacetone phosphate; Glycerol 3-phosphate; Hydrogen Ion; Isododecanoyl-CoA; Isohexadecanoyl-CoA; LPA(i-12:0/0:0); NAD; NADH; PA(i-12:0/i-16:0); PG(i-12:0/i-16:0); PGP(i-12:0/i-16:0); Phosphate; Pyrophosphate; Water

Summary
Cardiolipin (CL) is an important component of the inner mitochondrial membrane where it constitutes about 20% of the total lipid composition. It is essential for the optimal function of numerous enzymes that are involved in mitochondrial energy metabolism. (Wikipedia) Cardiolipin biosynthesis occurs mainly in the mitochondria, but there also exists an alternative synthesis route for CDP-diacylglycerol that takes place in the endoplasmic reticulum. This second route may supplement this pathway. All membrane-localized enzymes are coloured dark green in the image. First, dihydroxyacetone phosphate (or glycerone phosphate) from glycolysis is used by the cytosolic enzyme glycerol-3-phosphate dehydrogenase [NAD(+)] to synthesize sn-glycerol 3-phosphate. Second, the mitochondrial outer membrane enzyme glycerol-3-phosphate acyltransferase esterifies an acyl-group to the sn-1 position of sn-glycerol 3-phosphate to form 1-acyl-sn-glycerol 3-phosphate (lysophosphatidic acid or LPA). Third, the enzyme 1-acyl-sn-glycerol-3-phosphate acyltransferase converts LPA into phosphatidic acid (PA or 1,2-diacyl-sn-glycerol 3-phosphate) by esterifying an acyl-group to the sn-2 position of the glycerol backbone. PA is then transferred to the inner mitochondrial membrane to continue cardiolipin synthesis. Fourth, magnesium-dependent phosphatidate cytidylyltransferase catalyzes the conversion of PA into CDP-diacylglycerol. Fifth, CDP-diacylglycerol--glycerol-3-phosphate 3-phosphatidyltransferase synthesizes phosphatidylglycerophosphate (PGP). Sixth, phosphatidylglycerophosphatase and protein-tyrosine phosphatase dephosphorylates PGP to form phosphatidylglycerol (PG). Last, cardiolipin synthase catalyzes the synthesis of cardiolipin by transferring a phosphatidyl group from a second CDP-diacylglycerol to PG. It requires a divalent metal cation cofactor. Newly synthesized cardiolipins undergo remodeling, a process carried out by the enzyme tafazzin. A mutated tafazzin gene disrupts this post-synthetic remodeling and causes Barth syndrome (BTHS), an X-linked human disease (PMID: 16973164). BTHS patients seem to lack acyl specificity and consequently, many potential cardiolipin species can exist (PMID: 16226238).

References
PMID 16678169, PMID 21173190, PMID 22409430, PMID 18238778, PMID 16460752, PMID 24549054, PMID 7772607, PMID 14702039, PMID 17974005